SRR9220222.asm1 (Gibbons-Lab/2021_microbiome_course_data): Glycolysis
Organism: an organism or community that the file does not name
4 reactions and 3 genes.
The model file names no subsystems; reactions are grouped by the subsystem or pathway that their identifiers have in BiGG, VMH, KEGG or MetaCyc, so a group may be only a fragment of its pathway.

1. Dehydrogluconokinase, EC 2.7.1.13
   2-Dehydro-D-gluconate + ATP + 2 H+ → 6-Phospho-2-dehydro-D-gluconate + ADP  (cytosol)
   Genes: k141_98_4

2. Phosphogluconate 2 dehydrogenase, EC 1.1.1.43
   6-Phospho-2-dehydro-D-gluconate + NADPH ⇌ 6-Phospho-D-gluconate + 2 H+ + NADP+  (cytosol)
   Genes: k141_254_21

3. Gluconate 2 dehydrogenase  periplasm
   D-Gluconate [periplasm] + Ubiquinone-8 [cytosol] ⇌ 2-Dehydro-D-gluconate [periplasm] + Ubiquinol-8 [cytosol]

4. PDH2
   CoA + FMN C17H19N4O9P + H+ + Pyruvate → Acetyl-CoA + CO2 + Reduced FMN  (cytosol)
   Genes: k141_253_7